One subsystem of AGORA2 Propionibacterium sp 409 HC1, a genome-scale metabolic model of Propionibacterium sp 409 HC1, version 2.01: 26 reactions and 14 genes.
Reactions are grouped by the subsystem they have in other AGORA2 strains.

1. Cobinamide adenyltransferase, EC 2.5.1.17
   ATP + Cobinamide + proton <-> Adenosyl cobinamide + triphosphate(5-)  (cytoplasm)
   Genes: HMPREF9947_RS06980
   MetaNetX MNXR81868

2. Adenosyl cobinamide kinase, EC 2.7.1.156
   Adenosyl cobinamide + ATP -> Adenosyl cobinamide phosphate + ADP + proton  (cytoplasm)
   MetaNetX MNXR81559

3. Adenosyl cobinamide phosphate guanyltransferase, EC 2.7.1.156
   Adenosyl cobinamide phosphate + GTP + proton -> Adenosine-GDP-cobinamide + Diphosphate  (cytoplasm)
   MetaNetX MNXR356

4. Adenosylcobalamin 5-phosphate synthase, EC 3.1.3.73
   Adenosine-GDP-cobinamide + N1-(alpha-D-ribosyl)-5,6-dimethylbenzimidazole -> Adenosylcobalamin + GMP + proton  (cytoplasm)
   Genes: HMPREF9947_RS07130
   MetaNetX MNXR81563

5. precorrin-8X methylmutase, EC 5.4.1.2
   cobalt-precorrin 8 <-> Cobyrinate  (cytoplasm)
   Genes: HMPREF9947_RS06945
   MetaNetX MNXR82041

6. Oxygen Independent coproporphyrinogen-III oxidase, EC 1.3.99.22
   2 S-Adenosyl-L-methionine + Coproporphyrinogen III -> 2 Carbon dioxide + 2 5-Deoxyadenosine + 2 L-methionine + Protoporphyrinogen IX  (cytoplasm)
   MetaNetX MNXR1273

7. cob(II)yrinic acid a,c-diamide reductase, EC 1.16.8.1
   2 Cob(II)yrinate a,c diamide + Nicotinamide adenine dinucleotide - reduced -> 2 Cob(I)yrinate a,c diamide + proton + Nicotinamide adenine dinucleotide  (cytoplasm)
   Genes: HMPREF9947_RS03970
   MetaNetX MNXR71302

8. cob(I)yrinic acid a,c-diamide adenosyltransferase, EC 2.5.1.17
   ATP + Cob(I)yrinate a,c diamide + proton -> Adenosyl cobyrinate diamide + triphosphate(5-)  (cytoplasm)
   Genes: HMPREF9947_RS06980
   MetaNetX MNXR82082

9. adenosylcobyric acid synthase (glutamine-hydrolysing), EC 6.3.5.10
   Adenosyl cobyrinate diamide + 4 ATP + 4 L-glutamine + 4 Water -> adenosyl-cobyric acid + 4 ADP + 4 L-glutamate + 4 proton + 4 hydrogenphosphate  (cytoplasm)
   Genes: HMPREF9947_RS01240
   MetaNetX MNXR81554

10. adenosylcobinamide-phosphate synthase, EC 6.3.1.10
   adenosyl-cobyric acid + 1-Aminopropan-2-ol + ATP -> Adenosyl cobinamide + ADP + proton + hydrogenphosphate  (cytoplasm)
   Genes: HMPREF9947_RS01245
   MetaNetX MNXR81553

11. adenosylcobinamide-phosphate synthase, EC 6.3.1.10
   adenosyl-cobyric acid + D-1-Aminopropan-2-ol O-phosphate + ATP -> Adenosyl cobinamide phosphate + ADP + proton + hydrogenphosphate  (cytoplasm)
   Genes: HMPREF9947_RS01245
   MetaNetX MNXR469

12. precorrin-3B C17-methyltransferase, EC 2.1.1.131
   S-Adenosyl-L-methionine + Precorrin 3B -> S-Adenosyl-L-homocysteine + 3 proton + Precorrin 4  (cytoplasm)
   Genes: HMPREF9947_RS06910
   MetaNetX MNXR4114

13. S adenosyl L methionine precorrin 1 C methyltransferase
   S-Adenosyl-L-methionine + Precorrin 1 <-> S-Adenosyl-L-homocysteine + dihydrosirohydrochlorin  (cytoplasm)
   Genes: HMPREF9947_RS00025 or HMPREF9947_RS06915 or HMPREF9947_RS06990
   MetaNetX MNXR6043

14. S adenosyl L methionine uroporphyrinogen III C methyltransferase
   S-Adenosyl-L-methionine + Uroporphyrinogen III <-> S-Adenosyl-L-homocysteine + proton + Precorrin 1  (cytoplasm)
   Genes: HMPREF9947_RS00025 or HMPREF9947_RS06915 or HMPREF9947_RS06990
   MetaNetX MNXR5475

15. precorrin-2 C20-methyltransferase, EC 2.1.1.130
   S-Adenosyl-L-methionine + dihydrosirohydrochlorin -> S-Adenosyl-L-homocysteine + proton + Precorrin 3 A  (cytoplasm)
   Genes: HMPREF9947_RS06900
   MetaNetX MNXR4115

16. sirohydrochlorin dehydrogenase (NAD), EC 1.3.1.76, 2.1.1.107
   dihydrosirohydrochlorin + Nicotinamide adenine dinucleotide -> proton + Nicotinamide adenine dinucleotide - reduced + sirohydrochlorin  (cytoplasm)
   MetaNetX MNXR69898

17. sirohydrochlorin cobaltochelatase, irreversible, EC 4.99.1.3
   Co2+ + sirohydrochlorin -> cobalt-precorrin 2 + proton  (cytoplasm)
   Genes: HMPREF9947_RS06915
   MetaNetX MNXR85382

18. precorrin-2 C20-methyltransferase, EC 2.1.1.130
   S-Adenosyl-L-methionine + cobalt-precorrin 2 -> S-Adenosyl-L-homocysteine + cobalt-precorrin 3 + proton  (cytoplasm)
   Genes: HMPREF9947_RS06900
   MetaNetX MNXR82029

19. precorrin-3B C17-methyltransferase, EC 2.1.1.131
   S-Adenosyl-L-methionine + cobalt-precorrin 3 -> S-Adenosyl-L-homocysteine + cobalt-precorrin 4  (cytoplasm)
   Genes: HMPREF9947_RS06910
   MetaNetX MNXR68567

20. precorrin-4 C11-methyltransferase, EC 2.1.1.133
   S-Adenosyl-L-methionine + cobalt-precorrin 4 -> S-Adenosyl-L-homocysteine + cobalt-precorrin 5 + proton  (cytoplasm)
   Genes: HMPREF9947_RS06905
   MetaNetX MNXR68568

21. sirohydrochlorin ferrochelatase, EC 2.1.1.107, 1.3.1.76, 4.99.1.4
   Fe2+ + sirohydrochlorin -> 3 proton + Siroheme  (cytoplasm)
   MetaNetX MNXR69900

22. precorrin-4 C11-methyltransferase, EC 2.1.1.133
   S-Adenosyl-L-methionine + Precorrin 4 -> S-Adenosyl-L-homocysteine + proton + Precorrin 5  (cytoplasm)
   Genes: HMPREF9947_RS06905
   MetaNetX MNXR4113

23. Precorrin 5 <=> Precorrin 6X, EC 2.1.1.152
   S-Adenosyl-L-methionine + Water + Precorrin 5 -> Acetate + S-Adenosyl-L-homocysteine + proton + Precorrin 6A  (cytoplasm)
   Genes: HMPREF9947_RS03515
   MetaNetX MNXR4564

24. precorrin-8X methylmutase, EC 5.4.1.2
   proton + Precorrin 8 -> Hydrogenobyrinate  (cytoplasm)
   Genes: HMPREF9947_RS06945
   MetaNetX MNXR83577

25. alpha-ribazole 5-phosphate phosphatase, EC 3.1.3.-
   N1-(5-Phospho-alpha-D-ribosyl)-5,6-dimethylbenzimidazole + Water -> hydrogenphosphate + N1-(alpha-D-ribosyl)-5,6-dimethylbenzimidazole  (cytoplasm)
   MetaNetX MNXR4671

26. threonine-phosphate decarboxylase, EC 4.1.1.81
   proton + L-Threonine O-3-phosphate -> D-1-Aminopropan-2-ol O-phosphate + Carbon dioxide  (cytoplasm)
   Genes: HMPREF9947_RS06985
   MetaNetX MNXR5061

Genes: HMPREF9947_RS01245, HMPREF9947_RS01240, HMPREF9947_RS07130, HMPREF9947_RS06980, HMPREF9947_RS06900, HMPREF9947_RS06910, HMPREF9947_RS06905, HMPREF9947_RS06945, HMPREF9947_RS03970, HMPREF9947_RS00025, HMPREF9947_RS06915, HMPREF9947_RS06990, HMPREF9947_RS03515, HMPREF9947_RS06985

Subsystem: Vitamin B12 metabolism